# Cardiolipin Biosynthesis CL(i-14:0/i-13:0/a-13:0/i-17:0) (SMP0061998, PW062950)

Organism: Homo sapiens
Category: Disease

## Description
Cardiolipin (CL) is an important component of the inner mitochondrial membrane where it constitutes about 20% of the total lipid composition. It is essential for the optimal function of numerous enzymes that are involved in mitochondrial energy metabolism. (Wikipedia) Cardiolipin biosynthesis occurs mainly in the mitochondria, but there also exists an alternative synthesis route for CDP-diacylglycerol that takes place in the endoplasmic reticulum. This second route may supplement this pathway. All membrane-localized enzymes are coloured dark green in the image. First, dihydroxyacetone phosphate (or glycerone phosphate) from glycolysis is used by the cytosolic enzyme glycerol-3-phosphate dehydrogenase [NAD(+)] to synthesize sn-glycerol 3-phosphate. Second, the mitochondrial outer membrane enzyme glycerol-3-phosphate acyltransferase esterifies an acyl-group to the sn-1 position of sn-glycerol 3-phosphate to form 1-acyl-sn-glycerol 3-phosphate (lysophosphatidic acid or LPA). Third, the enzyme 1-acyl-sn-glycerol-3-phosphate acyltransferase converts LPA into phosphatidic acid (PA or 1,2-diacyl-sn-glycerol 3-phosphate) by esterifying an acyl-group to the sn-2 position of the glycerol backbone. PA is then transferred to the inner mitochondrial membrane to continue cardiolipin synthesis. Fourth, magnesium-dependent phosphatidate cytidylyltransferase catalyzes the conversion of PA into CDP-diacylglycerol. Fifth, CDP-diacylglycerol--glycerol-3-phosphate 3-phosphatidyltransferase synthesizes phosphatidylglycerophosphate (PGP). Sixth, phosphatidylglycerophosphatase and protein-tyrosine phosphatase dephosphorylates PGP to form phosphatidylglycerol (PG). Last, cardiolipin synthase catalyzes the synthesis of cardiolipin by transferring a phosphatidyl group from a second CDP-diacylglycerol to PG. It requires a divalent metal cation cofactor. Newly synthesized cardiolipins undergo remodeling, a process carried out by the enzyme tafazzin. A mutated tafazzin gene disrupts this post-synthetic remodeling and causes Barth syndrome (BTHS), an X-linked human disease (PMID: 16973164). BTHS patients seem to lack acyl specificity and consequently, many potential cardiolipin species can exist (PMID: 16226238).

## Reactions
1. NADH + Dihydroxyacetone phosphate + Hydrogen Ion => NAD + Glycerol 3-phosphate; catalyst: Glycerol-3-phosphate dehydrogenase [NAD(+)], cytoplasmic (GPD1)
2. Isotetradecanoyl-CoA + Glycerol 3-phosphate => Coenzyme A + LPA(i-14:0/0:0); catalyst: Glycerol-3-phosphate acyltransferase 1, mitochondrial (GPAM)
3. LPA(i-14:0/0:0) + Isotridecanoyl-CoA => PA(i-14:0/i-13:0) + Coenzyme A; catalyst: 1-acyl-sn-glycerol-3-phosphate acyltransferase epsilon (AGPAT5)
4. PA(i-14:0/i-13:0) + Cytidine triphosphate => CDP-DG(i-14:0/i-13:0) + Pyrophosphate; catalyst: Phosphatidate cytidylyltransferase 2 (CDS2); EC 2.7.7.41
5. CDP-DG(i-14:0/i-13:0) + Glycerol 3-phosphate => Cytidine monophosphate + PGP(i-14:0/i-13:0); catalyst: CDP-diacylglycerol--glycerol-3-phosphate 3-phosphatidyltransferase, mitochondrial (PGS1); EC 2.7.8.5
6. Water + PGP(i-14:0/i-13:0) => PG(i-14:0/i-13:0) + Phosphate; catalyst: Phosphatidylglycerophosphatase and protein-tyrosine phosphatase 1 (PTPMT1)
7. PG(i-14:0/i-13:0) + CDP-DG(a-13:0/i-17:0) => Cytidine monophosphate + CL(i-14:0/i-13:0/a-13:0/i-17:0); catalyst: Cardiolipin synthase (CRLS1)

## Linked pathways
Glycolysis via Dihydroxyacetone phosphate

## Proteins
Phosphatidate cytidylyltransferase 2 (CDS2, O95674); Cardiolipin synthase (CRLS1, Q9UJA2); CDP-diacylglycerol--glycerol-3-phosphate 3-phosphatidyltransferase, mitochondrial (PGS1, Q32NB8); Glycerol-3-phosphate acyltransferase 1, mitochondrial (GPAM, Q9HCL2); Glycerol-3-phosphate dehydrogenase [NAD(+)], cytoplasmic (GPD1, P21695); Phosphatidylglycerophosphatase and protein-tyrosine phosphatase 1 (PTPMT1, Q8WUK0); 1-acyl-sn-glycerol-3-phosphate acyltransferase epsilon (AGPAT5, Q9NUQ2)

## Metabolites
CDP-DG(a-13:0/i-17:0); CDP-DG(i-14:0/i-13:0); CL(i-14:0/i-13:0/a-13:0/i-17:0); Coenzyme A; Cytidine monophosphate; Cytidine triphosphate; Dihydroxyacetone phosphate; Glycerol 3-phosphate; Hydrogen Ion; Isotetradecanoyl-CoA; Isotridecanoyl-CoA; LPA(i-14:0/0:0); NAD; NADH; PA(i-14:0/i-13:0); PG(i-14:0/i-13:0); PGP(i-14:0/i-13:0); Phosphate; Pyrophosphate; Water

## References
PMID 16678169, PMID 21173190, PMID 22409430, PMID 18238778, PMID 16460752, PMID 24549054, PMID 7772607, PMID 14702039, PMID 17974005